Path2Models BMID000000140413: Butirosin and neomycin biosynthesis
Organism: Pirellula staleyi (strain ATCC 27377 / DSM 6068 / ICPB 4128)
1 reaction and 3 genes.
The model assigns no subsystems; reactions are grouped by the KEGG pathway of their KEGG reaction, so a group may be only a fragment of its pathway. Arrows are two-way because the pipeline did not curate directions.

reaction | equation | compartment | EC | gene rule | PMID
ATP:D-glucose 6-phosphotransferase | H(+) + beta-D-glucose 6-phosphate(2-) + ADP <=> ATP + D-glucopyranose | intracellular | 2.7.1.1, 2.7.1.2 | Psta_1374 or Psta_3551 or Psta_4719 | -

Genes: Psta_1374, Psta_3551, Psta_4719